One subsystem of 1261071.4 (emmamglass/bacterialvaginosis_interactions), a genome-scale metabolic model of Gardnerella vaginalis JCP8522: 17 reactions and 23 genes.
The model file names no subsystems; reactions are grouped by the subsystem or pathway that their identifiers have in BiGG, VMH, KEGG or MetaCyc, so a group may be only a fragment of its pathway.
The model names genes by KEGG entries, such as bths:CNY62_11350. These are probably homologs, not this organism's own genes.

1. 2-Phospho-D-glycerate 2,3-phosphomutase, EC 5.4.2.1, 5.4.2.11, 5.4.2.12
   3-Phosphoglycerate ⇌ 2-Phospho-D-glycerate  (cytosol)
   Genes: bths:CNY62_11350 or mib:UY43_C0001G0586 or gvg:HMPREF0421_20538 or agf:ET445_09960 or bcho:BcFMB_06125

2. 14-3-2-protein, EC 4.2.1.11
   2-Phospho-D-glycerate ⇌ H2O + Phosphoenolpyruvate  (cytosol)
   Genes: gvg:HMPREF0421_20718

3. ATP:pyruvate 2-O-phosphotransferase, EC 2.7.1.40
   ADP + Phosphoenolpyruvate + H+ ⇌ ATP + Pyruvate  (cytosol)
   Genes: gvg:HMPREF0421_20976

4. (S)-Lactate:NAD+ oxidoreductase, EC 1.1.1.27
   L-Lactate + NAD ⇌ NADH + Pyruvate + H+  (cytosol)
   Genes: gvg:HMPREF0421_20527 or gva:HMPREF0424_0663

5. pyruvate dehydrogenase E1 component alpha subunit, EC 1.2.4.1, 2.2.1.6, 4.1.1.1
   Pyruvate + TPP + H+ → CO2 + 2-Hydroxyethyl-ThPP  (cytosol)
   Genes: gvg:HMPREF0421_20896

6. Glucokinase, EC 2.7.1.1, 2.7.1.2
   beta-D-Glucose + ATP ⇌ beta-D-Glucose 6-phosphate + ADP + H+  (cytosol)
   Genes: gvg:HMPREF0421_20897 or pmo:Pmob_0855

7. Glucose-6-Phosphate Isomerase, EC 5.1.3.15, 5.3.1.9
   D-glucose-6-phosphate ⇌ beta-D-Glucose 6-phosphate  (cytosol)
   Genes: gvh:HMPREF9231_0314

8. Glucose-6-Phosphate Isomerase, EC 5.3.1.9
   beta-D-Glucose 6-phosphate ⇌ D-fructose-6-phosphate  (cytosol)
   Genes: gvh:HMPREF9231_0314

9. 1,6-Diphosphofructose aldolase, EC 4.1.2.13
   1,6-di-O-phosphonato-beta-D-fructofuranose ⇌ Glycerone-phosphate + Glyceraldehyde3-phosphate  (cytosol)
   Genes: gvg:HMPREF0421_20056

10. Triosephosphate Isomerase, EC 5.3.1.1
   Glyceraldehyde3-phosphate ⇌ Glycerone-phosphate  (cytosol)
   Genes: gvg:HMPREF0421_20768

11. 3-phosphoglyceraldehyde dehydrogenase, EC 1.2.1.12, 1.2.1.59
   NAD + Phosphate + Glyceraldehyde3-phosphate ⇌ NADH + H+ + 1,3-Bisphospho-D-glycerate  (cytosol)
   Genes: gvg:HMPREF0421_21168

12. 3-PGK, EC 2.7.2.3
   ATP + 3-Phosphoglycerate ⇌ 1,3-Bisphospho-D-glycerate + ADP  (cytosol)
   Genes: dsd:GD606_04755 or gvg:HMPREF0421_20767

13. Phosphoglucomutase, EC 5.4.2.2, 5.4.2.5
   Glucose-1-phosphate ⇌ D-glucose-6-phosphate  (cytosol)
   Genes: gva:HMPREF0424_0298 or stur:STURON_00823

14. ALCOHOL-DEHYDROG-RXN, EC 1.1.1.1, 1.1.1.71
   Ethanol + NAD ⇌ Acetaldehyde + NADH + H+  (cytosol)
   Genes: gvg:HMPREF0421_20841 or gvh:HMPREF9231_0240

15. Alpha-D-Glucose-1-Phosphate Phosphohydrolase, EC 3.1.3.10
   H2O + Glucose-1-phosphate → Phosphate + ALPHA-D-GLUCOSE  (cytosol)
   Genes: gvh:HMPREF9231_1023

16. ATP:alpha-D-glucose 6-phosphotransferase, EC 2.7.1.1, 2.7.1.2
   ALPHA-D-GLUCOSE + ATP ⇌ 6-O-phosphonato-alpha-D-glucopyranose + ADP + H+  (cytosol)
   Genes: gvg:HMPREF0421_20897 or pmo:Pmob_0855

17. RXN-6182, EC 5.3.1.9
   6-O-phosphonato-alpha-D-glucopyranose ⇌ 6-O-phosphonato-beta-D-fructofuranose  (cytosol)
   Genes: gvh:HMPREF9231_0314

Genes: bths:CNY62_11350, mib:UY43_C0001G0586, gvg:HMPREF0421_20538, agf:ET445_09960, bcho:BcFMB_06125, gvg:HMPREF0421_20718, gvg:HMPREF0421_20897, pmo:Pmob_0855, gvg:HMPREF0421_20056, gva:HMPREF0424_0298, stur:STURON_00823, gvg:HMPREF0421_20768, gvg:HMPREF0421_20527, gva:HMPREF0424_0663, gvg:HMPREF0421_20841, gvh:HMPREF9231_0240, dsd:GD606_04755, gvg:HMPREF0421_20767, gvh:HMPREF9231_1023, gvg:HMPREF0421_20976, gvg:HMPREF0421_21168, gvh:HMPREF9231_0314, gvg:HMPREF0421_20896

Subsystem: Glycolysis / Gluconeogenesis